model_spneumoniaeR6 (BioSystemsUM/biomeneco): Spontaneous
Organism: an organism or community that the file does not name
3 reactions and 3 genes.

1. (2S)-2-Isopropyl-3-oxosuccinate=>4-Methyl-2-oxopentanoate+CO2, EC 1.1.1.85
   (2S)-2-Isopropyl-3-oxosuccinate => 4-Methyl-2-oxopentanoate + CO2  (inlasmic)
   Genes: leuB or spr1140

2. 2,5-Diaminopyrimidinenucleosidetriphosphate=>2,5-Diamino-6-(5'-triphosphoryl-3',4'-trihydroxy-2'-oxopentyl)-amino-4-oxopyrimidine, EC 3.5.4.16
   2,5-Diaminopyrimidine nucleoside triphosphate => 2,5-Diamino-6-(5'-triphosphoryl-3',4'-trihydroxy-2'-oxopentyl)-amino-4-oxopyrimidine  (inlasmic)
   Genes: folE

3. 7,8-Dihydroneopterin3'-triphosphate+H2O<=>2,5-Diamino-6-(5'-triphosphoryl-3',4'-trihydroxy-2'-oxopentyl)-amino-4-oxopyrimidine, EC 3.5.4.16
   H2O + 7,8-Dihydroneopterin 3'-triphosphate <=> 2,5-Diamino-6-(5'-triphosphoryl-3',4'-trihydroxy-2'-oxopentyl)-amino-4-oxopyrimidine  (inlasmic)
   Genes: folE